# Cardiolipin Biosynthesis CL(i-12:0/i-12:0/i-16:0/21:0) (SMP0376444)

Organism: Homo sapiens
Category: Metabolite Pathway / Metabolic

## Summary
Cardiolipin (CL) is an important component of the inner mitochondrial membrane where it constitutes about 20% of the total lipid composition. It is essential for the optimal function of numerous enzymes that are involved in mitochondrial energy metabolism (Wikipedia). Cardiolipin biosynthesis occurs mainly in the mitochondria, but there also exists an alternative synthesis route for CDP-diacylglycerol that takes place in the endoplasmic reticulum. This second route may supplement this pathway. All membrane-localized enzymes are coloured dark green in the image. First, dihydroxyacetone phosphate (or glycerone phosphate) from glycolysis is used by the cytosolic enzyme glycerol-3-phosphate dehydrogenase [NAD(+)] to synthesize sn-glycerol 3-phosphate. Second, the mitochondrial outer membrane enzyme glycerol-3-phosphate acyltransferase esterifies an acyl-group to the sn-1 position of sn-glycerol 3-phosphate to form 1-acyl-sn-glycerol 3-phosphate (lysophosphatidic acid or LPA). Third, the enzyme 1-acyl-sn-glycerol-3-phosphate acyltransferase converts LPA into phosphatidic acid (PA or 1,2-diacyl-sn-glycerol 3-phosphate) by esterifying an acyl-group to the sn-2 position of the glycerol backbone. PA is then transferred to the inner mitochondrial membrane to continue cardiolipin synthesis. Fourth, magnesium-dependent phosphatidate cytidylyltransferase catalyzes the conversion of PA into CDP-diacylglycerol. Fifth, CDP-diacylglycerol--glycerol-3-phosphate 3-phosphatidyltransferase synthesizes phosphatidylglycerophosphate (PGP). Sixth, phosphatidylglycerophosphatase and protein-tyrosine phosphatase dephosphorylates PGP to form phosphatidylglycerol (PG). Last, cardiolipin synthase catalyzes the synthesis of cardiolipin by transferring a phosphatidyl group from a second CDP-diacylglycerol to PG. It requires a divalent metal cation cofactor.

## Reactions among these elements
1. Dihydroxyacetone phosphate + NADH => Glycerol 3-phosphate + NAD; catalyst: Glycerol-3-phosphate dehydrogenase [NAD(+)], cytoplasmic (GPD1)
2. Isododecanoyl-CoA + Glycerol 3-phosphate => Coenzyme A + LysoPA(i-12:0/0:0); catalyst: Glycerol-3-phosphate acyltransferase (GPAM)
3. LysoPA(i-12:0/0:0) + Isododecanoyl-CoA => PA(i-12:0/i-12:0) + Coenzyme A; catalyst: 1-Acyl-sn-glycerol-3-phosphate acyltransferase epsilon (AGPAT5)
4. Cytidine triphosphate + PA(i-12:0/i-12:0) => Pyrophosphate + CDP-DG(i-12:0/i-12:0); catalyst: Phosphatidate cytidylyltransferase 2 (CDS2)
5. CDP-DG(i-12:0/i-12:0) + Glycerol 3-phosphate => PGP(i-12:0/i-12:0) + Cytidine monophosphate; catalyst: CDP-diacylglycerol--glycerol-3-phosphate 3-phosphatidyltransferase, mitochondrial (PGS1)

## Proteins
Glycerol-3-phosphate dehydrogenase [NAD(+)], cytoplasmic (GPD1, P21695); 1-Acyl-sn-glycerol-3-phosphate acyltransferase epsilon (AGPAT5, Q9NUQ2); Phosphatidate cytidylyltransferase 2 (CDS2, O95674); CDP-diacylglycerol--glycerol-3-phosphate 3-phosphatidyltransferase, mitochondrial (PGS1, Q32NB8); Phosphatidylglycerophosphatase and protein-tyrosine phosphatase 1 (PTPMT1, Q8WUK0); Cardiolipin synthase (CRLS1, Q9UJA2); Glycerol-3-phosphate acyltransferase

## Genes in the diagram
GPAM

## Metabolites
CDP-DG(i-12:0/i-12:0); Coenzyme A; Cytidine monophosphate; Cytidine triphosphate; Dihydroxyacetone phosphate; Glycerol 3-phosphate; Hydrogen Ion; Isododecanoyl-CoA; LysoPA(i-12:0/0:0); NAD; NADH; PA(i-12:0/i-12:0); PG(16:0/16:0); PGP(i-12:0/i-12:0); Phosphate; Pyrophosphate; Water

## References
PMID 16678169, PMID 21173190, PMID 22409430, PMID 16460752, PMID 24549054, PMID 7772607, PMID 14702039, PMID 17974005